A KEGG organism pathway
Organism: Rhodococcus sp. DN22 (Prokaryotes > Bacteria > Actinomycetota > Rhodococcus)
The steps and any description are KEGG's general ones. This genome's genes are matched to them by orthology.
Only part of this genome's gene assignments is listed here.

Reaction sequence 1
1. D-Glucose 1-phosphate => dTDP-glucose. dTTP + D-Glucose 1-phosphate <=> Diphosphate + dTDP-glucose (R02328, EC 2.7.7.24). Catalysed by glucose-1-phosphate thymidylyltransferase: rfbA (RA302_01295).
2. dTDP-glucose => dTDP-4-oxo-6-deoxy-D-glucose. dTDP-glucose <=> dTDP-4-oxo-6-deoxy-D-glucose + H2O (R06513, EC 4.2.1.46). Catalysed by dTDP-glucose 4,6-dehydratase: rfbB (RA302_01300).
3. dTDP-4-oxo-6-deoxy-D-glucose <=> dTDP-4-dehydro-beta-L-rhamnose (R06514, EC 5.1.3.13). Catalysed by dTDP-4-dehydrorhamnose 3,5-epimerase: rfbC (RA302_01290).
4. dTDP-4-dehydro-beta-L-rhamnose => dTDP-L-rhamnose. dTDP-L-rhamnose + NADP+ <=> dTDP-4-dehydro-beta-L-rhamnose + NADPH + H+ (R02777, EC 1.1.1.133). Catalysed by dTDP-4-dehydrorhamnose reductase: rfbD (RA302_10630).

This pathway is Polyketide sugar unit biosynthesis - Rhodococcus sp. DN22.
KEGG pathway rhoo00523
Class: Metabolism > Metabolism of terpenoids and polyketides

Modules complete in this genome
* dTDP-L-Rha biosynthesis, Glc-1P => dTDP-L-Rha (M00793)
